One subsystem of KBase model GCF_000243115.2, a genome-scale metabolic model of Niabella soli DSM 19437: 12 reactions and 12 genes.
The model file names no subsystems; reactions are grouped by the subsystem or pathway that their identifiers have in BiGG, VMH, KEGG or MetaCyc, so a group may be only a fragment of its pathway.

reaction | equation | compartment | EC | gene rule | PMID
(S)-malate:NAD+ oxidoreductase | NAD + L-Malate <=> NADH + Oxaloacetate + H+ | cytosol | 1.1.1.299, 1.1.1.37 | NIASO_RS00390 or NIASO_RS02455 | -
acetyl-CoA:oxaloacetate C-acetyltransferase (thioester-hydrolysing) | H2O + Acetyl-CoA + Oxaloacetate => CoA + H+ + Citrate | cytosol | 2.3.3.1, 2.3.3.16, 2.3.3.3 | NIASO_RS07010 | -
citrate hydro-lyase (cis-aconitate-forming) | Citrate <=> H2O + cis-Aconitate | cytosol | 4.2.1.3, 4.2.1.4 | NIASO_RS18450 and NIASO_RS17970 | -
isocitrate hydro-lyase (cis-aconitate-forming) | Isocitrate <=> H2O + cis-Aconitate | cytosol | 4.2.1.3 | NIASO_RS18450 and NIASO_RS17970 | -
Succinate:CoA ligase (ADP-forming) | ATP + CoA + Succinate <=> ADP + Phosphate + Succinyl-CoA | cytosol | 6.2.1.5 | NIASO_RS17120 and NIASO_RS00195 | -
succinyl-CoA:enzyme N6-(dihydrolipoyl)lysine S-succinyltransferase | Succinyl-CoA + Dihydrolipoamide <=> CoA + S-Succinyldihydrolipoamide | cytosol | 2.3.1.61 | NIASO_RS00330 | -
3-Carboxy-1-hydroxypropyl-ThPP:lipoamde | Lipoamide + 3-Carboxy-1-hydroxypropyl-ThPP <=> TPP + S-Succinyldihydrolipoamide | cytosol | 1.2.4.2 | NIASO_RS00320 | -
2-Oxoglutarate:Thiamin diphosphate 2-oxidoreductase(decarboxylating | 2-Oxoglutarate + TPP + H+ => CO2 + 3-Carboxy-1-hydroxypropyl-ThPP | cytosol | 1.2.4.2 | NIASO_RS00320 | -
Isocitrate:NAD+ oxidoreductase (decarboxylating) | NAD + Isocitrate => NADH + CO2 + 2-Oxoglutarate | cytosol | 1.1.1.286, 1.1.1.41 | NIASO_RS06765 | -
(S)-malate hydro-lyase (fumarate-forming) | L-Malate <=> H2O + Fumarate | cytosol | 4.2.1.2 | NIASO_RS15775 | -
Isocitrate:NADP+ oxidoreductase (decarboxylating) | NADP + Isocitrate <=> NADPH + H+ + Oxalosuccinate | cytosol | 1.1.1.42 | NIASO_RS02855 | -
oxalosuccinate carboxy-lyase (2-oxoglutarate-forming) | H+ + Oxalosuccinate => CO2 + 2-Oxoglutarate | cytosol | 1.1.1.42, 4.1.1.- | NIASO_RS02855 | -

Genes: NIASO_RS02855, NIASO_RS00320, NIASO_RS00330, NIASO_RS00390, NIASO_RS02455, NIASO_RS17120, NIASO_RS00195, NIASO_RS06765, NIASO_RS15775, NIASO_RS18450, NIASO_RS17970, NIASO_RS07010

Subsystem: Citrate cycle (TCA cycle)